Acidithiobacillus_caldus_ac_classic_2_SEED_model (wupeng1998/Acidithiobacillus-Ameehan): Anthocyanin biosynthesis
Organism: Acidithiobacillus caldus
6 reactions and 1 gene.
The model file names no subsystems; reactions are grouped by the subsystem or pathway that their identifiers have in BiGG, VMH, KEGG or MetaCyc, so a group may be only a fragment of its pathway.

1. hydroxycinnamoyl CoA anthocyanidin 3 5 diglucoside 5 O glucoside 6 O hydroxycinnamoyltransferase (rxn07670_c0), EC 2.3.1.153
   4-Coumaroyl-CoA + Pelargonin <-> CoA + Pelargonidin 3-O-beta-D-glucoside 5-O-(6-coumaroyl-beta-D-glucoside)  (cytosol_0)
   Genes: fig|6666666.949559.peg.986

2. hydroxycinnamoyl CoA anthocyanidin 3 5 diglucoside 5 O glucoside 6 O hydroxycinnamoyltransferase (rxn07721_c0), EC 2.3.1.153
   Caffeoyl-CoA + Cyanin <-> CoA + Cyanidin 3-glucoside 5-caffeoylglucoside  (cytosol_0)
   Genes: fig|6666666.949559.peg.986

3. hydroxycinnamoyl CoA anthocyanidin 3 5 diglucoside 5 O glucoside 6 O hydroxycinnamoyltransferase (rxn07734_c0), EC 2.3.1.153
   Caffeoyl-CoA + Delphin <-> CoA + Delphinidin 3-glucoside 5-caffoyl-glucoside  (cytosol_0)
   Genes: fig|6666666.949559.peg.986

4. hydroxycinnamoyl CoA anthocyanidin 3 5 diglucoside 5 O glucoside 6 O hydroxycinnamoyltransferase (rxn07673_c0), EC 2.3.1.153
   4-Coumaroyl-CoA + Delphin <-> CoA + Delphinidin 3-O-beta-D-glucoside 5-O-(6-coumaroyl-beta-D-glucoside)  (cytosol_0)
   Genes: fig|6666666.949559.peg.986

5. hydroxycinnamoyl CoA anthocyanidin 3 5 diglucoside 5 O glucoside 6 O hydroxycinnamoyltransferase (rxn07720_c0), EC 2.3.1.153
   Caffeoyl-CoA + Pelargonin <-> CoA + Pelargonidin 3-glucoside 5-caffeoylglucoside  (cytosol_0)
   Genes: fig|6666666.949559.peg.986

6. hydroxycinnamoyl CoA anthocyanidin 3 5 diglucoside 5 O glucoside 6 O hydroxycinnamoyltransferase (rxn07672_c0), EC 2.3.1.153
   4-Coumaroyl-CoA + Cyanin <-> CoA + Cyanidin 3-O-beta-D-glucoside 5-O-(6-coumaroyl-beta-D-glucoside)  (cytosol_0)
   Genes: fig|6666666.949559.peg.986